# De Novo Triacylglycerol Biosynthesis TG(10:0/8:0/i-24:0) (SMP0108763, PW109806)

Organism: Bos taurus
Category: Metabolic
Propagated by homology from PW032820

## Description
A triglyceride (TG, triacylglycerol, TAG, or triacylglyceride) is an ester derived from glycerol and three fatty acids. Triglycerides are the main constituents of body fat in humans and other animals, as well as vegetable fat. They are also present in the blood to enable the bidirectional transference of adipose fat and blood glucose from the liver, and are a major component of human skin oils (Wikipedia). De novo biosynthesis of triglycerides is also known as the phosphatidic acid pathway, and it is mainly associated with the liver and adipose tissue. All membrane-localized enzymes are coloured dark green in the image. First, dihydroxyacetone phosphate (or glycerone phosphate) from glycolysis is used by the cytosolic enzyme glycerol-3-phosphate dehydrogenase [NAD(+)] to synthesize sn-glycerol 3-phosphate. Second, the mitochondrial outer membrane enzyme glycerol-3-phosphate acyltransferase esterifies an acyl-group to the sn-1 position of sn-glycerol 3-phosphate to form 1-acyl-sn-glycerol 3-phosphate (lysophosphatidic acid or LPA). The next three steps are localized to the endoplasmic reticulum membrane. The enzyme 1-acyl-sn-glycerol-3-phosphate acyltransferase converts LPA into phosphatidic acid (1,2-diacyl-sn-glycerol 3-phosphate) by esterifying an acyl-group to the sn-2 position of the glycerol backbone. Next, magnesium-dependent phosphatidate phosphatase catalyzes the conversion of phosphatidic acid into diacylglycerol. Last, the enzyme diacylglycerol O-acyltransferase synthesizes triacylglycerol from diacylglycerol and a fatty acyl-CoA.

## Proteins
Glycerol-3-phosphate dehydrogenase [NAD(+)], cytoplasmic (GPD1, Q5EA88); Dihydroxyacetone phosphate acyltransferase (GNPAT, A4IF87); Lipin 1 (LPIN1, E1BPE8); Diacylglycerol O-acyltransferase 1 (DGAT1, Q8MK44); 1-acyl-sn-glycerol-3-phosphate acyltransferase alpha (AGPAT1, Q95JH2)

## Metabolites
Coenzyme A; DG(10:0/8:0/0:0); Decanoyl-CoA; Dihydroxyacetone phosphate; Glycerol 3-phosphate; Hydrogen Ion; Isotetracosanoyl-CoA; LPA(10:0/0:0); NAD; NADH; Octanoyl-CoA; PA(10:0/8:0); Phosphate; TG(10:0/8:0/i-24:0); Water

## Reactions and transport
1. NADH + Dihydroxyacetone phosphate + Hydrogen Ion => NAD + Glycerol 3-phosphate; enzyme: Glycerol-3-phosphate dehydrogenase [NAD(+)], cytoplasmic (GPD1)
2. Decanoyl-CoA + Glycerol 3-phosphate => Coenzyme A + LPA(10:0/0:0); enzyme: Dihydroxyacetone phosphate acyltransferase (GNPAT)
3. Transport: LPA(10:0/0:0) [Mitochondrial Outer Membrane] => LPA(10:0/0:0) [Endoplasmic Reticulum Membrane]
4. LPA(10:0/0:0) + Octanoyl-CoA => Coenzyme A + PA(10:0/8:0); enzyme: 1-acyl-sn-glycerol-3-phosphate acyltransferase alpha (AGPAT1)
5. Water + PA(10:0/8:0) => DG(10:0/8:0/0:0) + Phosphate; enzyme: Lipin 1 (LPIN1)
6. Isotetracosanoyl-CoA + DG(10:0/8:0/0:0) => Coenzyme A + TG(10:0/8:0/i-24:0); enzyme: Diacylglycerol O-acyltransferase 1 (DGAT1)

## Linked pathways
Glycolysis via Dihydroxyacetone phosphate

## References
PMID 8944226